Pentose phosphate pathway in Streptococcus pneumoniae GA17570
Subsystem of AGORA2 Streptococcus pneumoniae GA17570, a genome-scale metabolic model of Streptococcus pneumoniae GA17570, version 2.01. It holds 18 reactions and 15 genes.

reaction | equation | compartment | EC | gene rule | PMID
EDA_R: 2-dehydro-3-deoxy-D-gluconate-6-phosphate | 2-Dehydro-3-deoxy-D-gluconate 6-phosphate ⇌ Glyceraldehyde 3-phosphate + Pyruvate | cytosol | 4.1.2.14 | 760791.3.299_1.peg | -
DRPAr: 2-Deoxy-D-ribose-5-phosphate acetaldehyde-lyase | 2-deoxy-D-ribose 5-phosphate(2-) ⇌ Acetaldehyde + Glyceraldehyde 3-phosphate | cytosol | 4.1.2.4 | SPAR50_RS07290 | -
TKT1: Transketolase | alpha-D-Ribose 5-phosphate + D-xylulose 5-phosphate(2-) ⇌ Glyceraldehyde 3-phosphate + Sedoheptulose 7-phosphate | cytosol | 2.2.1.1 | 760791.3.2025_42.peg or 760791.3.2131_43.peg or 760791.3.2132_44.peg | -
TKT2: Transketolase | D-Erythrose 4-phosphate + D-xylulose 5-phosphate(2-) ⇌ D-Fructose 6-phosphate + Glyceraldehyde 3-phosphate | cytosol | 2.2.1.1 | 760791.3.2025_42.peg or 760791.3.2131_43.peg or 760791.3.2132_44.peg | -
PFK_3: ATPSedoheptulose 7-phosphate 1-phosphotransferase | ATP + Sedoheptulose 7-phosphate → ADP + proton + Sedoheptulose 1,7-bisphosphate | cytosol | 2.7.1.11 | SPAR50_RS07580 | -
FBA3: Sedoheptulose 1,7-bisphosphate D-glyceraldehyde-3-phosphate-lyase | Sedoheptulose 1,7-bisphosphate ⇌ Dihydroxyacetone phosphate + D-Erythrose 4-phosphate | cytosol | 4.1.2.13 | SPAR50_RS06245 | -
G6PBDH: beta-D-Glucose-6-phosphateNADP+ 1-oxoreductase | beta-D-glucose 6-phosphate + Nicotinamide adenine dinucleotide phosphate ⇌ 6-phospho-D-glucono-1,5-lactone + proton + Nicotinamide adenine dinucleotide phosphate - reduced | cytosol | 1.1.1.49 | 760791.3.1227_46.peg | -
PGL: 6-Phosphogluconolactonase | 6-phospho-D-glucono-1,5-lactone + Water → 6-Phospho-D-gluconate + proton | cytosol | 3.1.1.31 | 760791.3.1459_32.peg | -
GND: Phosphogluconate Dehydrogenase | 6-Phospho-D-gluconate + Nicotinamide adenine dinucleotide phosphate → Carbon dioxide + Nicotinamide adenine dinucleotide phosphate - reduced + D-ribulose 5-phosphate(2-) | cytosol | 1.1.1.351, 1.1.1.44 | 760791.3.359_18.peg | -
RPE: Ribulose 5-Phosphate 3-Epimerase | D-ribulose 5-phosphate(2-) ⇌ D-xylulose 5-phosphate(2-) | cytosol | 5.1.3.1 | SPAR50_RS12890 | -
RPI: Ribose-5-Phosphate Isomerase | alpha-D-Ribose 5-phosphate ⇌ D-ribulose 5-phosphate(2-) | cytosol | 5.3.1.6 | - | -
G6PDH2: glucose 6-phosphate dehydrogenase | D-Glucose 6-phosphate + Nicotinamide adenine dinucleotide phosphate → 6-phospho-D-glucono-1,5-lactone + proton + Nicotinamide adenine dinucleotide phosphate - reduced | cytosol | - | 760791.3.1227_46.peg | -
PPM: Phosphopentomutase | alpha-D-Ribose 1-phosphate ⇌ alpha-D-Ribose 5-phosphate | cytosol | 5.4.2.-, 5.4.2.2, 5.4.2.7 | SPAR50_RS07230 | -
PRPPS: Phosphoribosylpyrophosphate Synthetase | ATP + alpha-D-Ribose 5-phosphate ⇌ AMP + proton + 5-Phospho-alpha-D-ribose 1-diphosphate | cytosol | 2.7.6.1 | SPAR50_RS03580 or SPAR50_RS08635 | -
RBK_L1: L-ribulokinase (L-ribulose) | ATP + L-Ribulose → ADP + proton + L-Ribulose 5-phosphate | cytosol | 2.7.1.16 | - | -
XYLTD_Dr: Xylitol Dehydrogenase (D-Xyulose-Forming) | Nicotinamide adenine dinucleotide + xylitol ⇌ proton + Nicotinamide adenine dinucleotide - reduced + D-xylulose | cytosol | 1.1.1.9 | SPAR50_RS09355 | -
XYLK: Xylulokinase | ATP + D-xylulose → ADP + proton + D-xylulose 5-phosphate(2-) | cytosol | 2.7.1.17 | - | -
r0570: 2-Deoxy-D-Ribose 1-Phosphate 1, 5-Phosphomutase Ec:5.4.2.7 | 2-Deoxy-D-ribose 1-phosphate ⇌ 2-deoxy-D-ribose 5-phosphate(2-) | cytosol | 5.4.2.7 | SPAR50_RS07230 | -

Genes: SPAR50_RS07290, 760791.3.299_1.peg, SPAR50_RS06245, 760791.3.1227_46.peg, 760791.3.359_18.peg, SPAR50_RS07580, 760791.3.1459_32.peg, SPAR50_RS07230, SPAR50_RS03580, SPAR50_RS08635, SPAR50_RS12890, 760791.3.2025_42.peg, 760791.3.2131_43.peg, 760791.3.2132_44.peg, SPAR50_RS09355